One subsystem of AGORA2 Escherichia coli P0304816 13, a genome-scale metabolic model of Escherichia coli P0304816 13, version 2.01: 5 reactions and 3 genes.

reaction | equation | compartment | EC | gene rule | PMID
Propanoate:CoA ligase (AMP-forming) irreversible | ATP + proton + Propionate → Propinol adenylate + Diphosphate | cytosol | - | ECP030481613_RS03535 | -
Propinol Adenylate:Coa Ligase (AMP-Forming) Ec:6.2.1.17 Ec:6.2.1.1 | Propinol adenylate + Coenzyme A ⇌ AMP + proton + Propanoyl-CoA | cytosol | 6.2.1.17 | ECP030481613_RS03535 | -
ATP:(R)-Glycerate 3-Phosphotransferase Ec:2.7.1.31 | ATP + D-glycerate → 3-Phospho-D-glycerate + ADP + proton | cytosol | 2.7.1.31 | ECP030481613_RS21555 | -
Isocitrate:NADP+ Oxidoreductase (Decarboxylating) Ec:1.1.1.42 | Isocitrate + Nicotinamide adenine dinucleotide phosphate ⇌ oxalatosuccinate(3-) + proton + Nicotinamide adenine dinucleotide phosphate - reduced | cytosol | 1.1.1.42 | ECP030481613_RS17990 | -
Oxalosuccinate:NADP+ Oxidoreductase (Decarboxylating) Ec:1.1.1.42 | oxalatosuccinate(3-) + proton → 2-Oxoglutarate + Carbon dioxide | cytosol | 1.1.1.42 | ECP030481613_RS17990 | -

Subsystem: Unassigned